One subsystem of Alcanivorax-pacificus (paromita98/RECONSTRUCTION-OF-GENOME-SCALE-METABOLIC-MODEL), a genome-scale metabolic model of Isoalcanivorax pacificus: 24 reactions and 13 genes.

- NAD + L-Malate ⇌ H+ + NADH + Oxaloacetate in the cytosol. (S)-malate:NAD+ oxidoreductase (EC 1.1.1.37), encoded by NZ_CP004387_1_1940457_1939480.
- (3S)-Citryl-CoA ⇌ H+ + Acetyl-CoA + Oxaloacetate in the cytosol. (3S)-citryl-CoA oxaloacetate-lyase (acetyl-CoA-forming) (EC 4.1.3.34), no gene assigned.
- H+ + CO2 + Acetyl-CoA + 2 Reducedferredoxin ⇌ Pyruvate + CoA + 2 Oxidizedferredoxin in the cytosol. pyruvate ferredoxin oxidoreductase (EC 1.2.7.1, 1.2.7.2), no gene assigned.
- 2 H+ + Pyruvate + CoA + FMN → CO2 + Acetyl-CoA + FMNH2 in the cytosol. PDH2 (EC 1.2.7.1, 1.2.7.2), no gene assigned.
- CoA + 2-Oxobutyrate + 2 Oxidizedferredoxin → H+ + CO2 + Propionyl-CoA + 2 Reducedferredoxin in the cytosol. 2-oxobutanoate:ferredoxin 2-oxidoreductase (CoA-propionylating) (EC 1.2.7.1, 1.2.7.2), no gene assigned.
- H+ + CO2 + Succinyl-CoA + 2 Reducedferredoxin ⇌ 2-Oxoglutarate + CoA + 2 Oxidizedferredoxin in the cytosol. 2-oxoglutarate synthase (EC 1.2.7.3, 1.2.7.9), no gene assigned.
- ATP + 2-Oxoglutarate + H2CO3 → Phosphate + H+ + ADP + Oxalosuccinate in the cytosol. rxn11735 (EC 6.4.1.7), encoded by NZ_CP004387_1_1573283_1575043 and (NZ_CP004387_1_1924425_1922467 or NZ_CP004387_1_2290042_2291898 or NZ_CP004387_1_2768702_2765130 or NZ_CP004387_1_3155045_3156382 or NZ_CP004387_1_580532_584122).
- L-Malate ⇌ H2O + Fumarate in the cytosol. (S)-malate hydro-lyase (fumarate-forming) (EC 4.2.1.2), encoded by NZ_CP004387_1_4141861_4140509.
- Fumarate + Menaquinol 8 → Succinate + Menaquinone 8 in the cytosol. fumarate reductase (EC 1.3.5.1), encoded by NZ_CP004387_1_1780771_1782543 or NZ_CP004387_1_1782562_1783269.
- ATP + CoA + Succinate ⇌ Phosphate + ADP + Succinyl-CoA in the cytosol. Succinate:CoA ligase (ADP-forming) (EC 6.2.1.5), encoded by NZ_CP004387_1_1789479_1790621 and NZ_CP004387_1_1790645_1791502.
- Succinate + Ubiquinone-8 → Fumarate + Ubiquinol-8 in the cytosol. fumarate reductase complex (i.e. FRD, involved in anaerobic respiration, repressed in aerobic respiration) (EC 1.3.5.1), encoded by NZ_CP004387_1_1780771_1782543 or NZ_CP004387_1_1782562_1783269.
- Fumarate + 2-Demethylmenaquinol 8 → Succinate + 2-Demethylmenaquinone 8 in the cytosol. fumarate reductase (EC 1.3.5.1), encoded by NZ_CP004387_1_1780771_1782543 or NZ_CP004387_1_1782562_1783269.
- Succinate + Ubiquinone-6 → Fumarate + Ubiquinol-6 in the cytosol. Succinic dehydrogenase (EC 1.3.5.1), encoded by NZ_CP004387_1_1780771_1782543 or NZ_CP004387_1_1782562_1783269.
- Fumarate [cytosol] + mql7 [extracellular space] ⇌ Succinate [cytosol] + Menaquinone 7 [extracellular space]. succinate dehydrogenase (menaquinol 7:0 proton) (EC 1.3.5.1), encoded by NZ_CP004387_1_1780771_1782543 or NZ_CP004387_1_1782562_1783269.
- Fumarate [cytosol] + methymenaquinol 7 [extracellular space] → Succinate [cytosol] + methylmenaquinone 7 [extracellular space]. succinate dehydrogenase (methylmenaquinol 7: 0proton) (EC 1.3.5.1), encoded by NZ_CP004387_1_1780771_1782543 or NZ_CP004387_1_1782562_1783269.
- H+ + ATP + CoA + Citrate → Phosphate + ADP + (3S)-Citryl-CoA in the cytosol. Citrate:CoA ligase (ADP-forming) (EC 6.2.1.18), no gene assigned.
- Citrate ⇌ Isocitrate in the cytosol. citrate hydroxymutase (EC 4.2.1.3, 4.2.1.4), encoded by NZ_CP004387_1_2207663_2210242.
- Isocitrate ⇌ H2O + cis-Aconitate in the cytosol. isocitrate hydro-lyase (cis-aconitate-forming) (EC 4.2.1.3, 4.2.1.4), encoded by NZ_CP004387_1_2207663_2210242.
- Citrate ⇌ H2O + cis-Aconitate in the cytosol. citrate hydro-lyase (cis-aconitate-forming) (EC 4.2.1.3, 4.2.1.4), encoded by NZ_CP004387_1_2207663_2210242.
- D-threo-Isocitric acid ⇌ H2O + cis-Aconitate in the cytosol. isocitrate hydro-lyase (cis-aconitate-forming) (EC 4.2.1.3, 4.2.1.4), encoded by NZ_CP004387_1_2207663_2210242.
- D-erythro-Isocitric acid ⇌ H2O + cis-Aconitate in the cytosol. isocitrate hydro-lyase (cis-aconitate-forming) (EC 4.2.1.3, 4.2.1.4), encoded by NZ_CP004387_1_2207663_2210242.
- H+ + ATP + CoA + Itaconate ⇌ Phosphate + ADP + Itaconyl-CoA in the cytosol. Itaconate:CoA ligase (ADP-forming) (EC 6.2.1.5), encoded by NZ_CP004387_1_1789479_1790621 and NZ_CP004387_1_1790645_1791502.
- Citrate ⇌ D-threo-Isocitric acid in the cytosol. citrate hydroxymutase (EC 4.2.1.3, 4.2.1.4), encoded by NZ_CP004387_1_2207663_2210242.
- Citrate ⇌ D-erythro-Isocitric acid in the cytosol. citrate hydroxymutase (EC 4.2.1.3, 4.2.1.4), encoded by NZ_CP004387_1_2207663_2210242.

Genes: NZ_CP004387_1_1940457_1939480, NZ_CP004387_1_1789479_1790621, NZ_CP004387_1_1790645_1791502, NZ_CP004387_1_4141861_4140509, NZ_CP004387_1_2207663_2210242, NZ_CP004387_1_1780771_1782543, NZ_CP004387_1_1782562_1783269, NZ_CP004387_1_1573283_1575043, NZ_CP004387_1_1924425_1922467, NZ_CP004387_1_2290042_2291898, NZ_CP004387_1_2768702_2765130, NZ_CP004387_1_3155045_3156382, NZ_CP004387_1_580532_584122

Subsystem: reductive TCA cycle II